Toluene degradation in Pseudomonas aeruginosa M18
Subsystem of Path2Models BMID000000142441, a genome-scale metabolic model of Pseudomonas aeruginosa M18. It holds 6 reactions and 4 genes.
The model assigns no subsystems; reactions are grouped by the KEGG pathway of their KEGG reaction, so a group may be only a fragment of its pathway. Arrows are two-way because the pipeline did not curate directions.

- H(+) + 3-methyl-cis,cis-muconate <-> 4-carboxylatomethyl-4-methylbut-2-en-1,4-olide(1-) in the intracellular. 4-Methylmuconolactone lyase (decyclizing) (EC 5.5.1.1, 5.5.1.7), encoded by PAM18_2530.
- 2 H(+) + 3-methyl-cis,cis-muconate <-> dioxygen + 4-methylcatechol in the intracellular. 4-Methylcatechol:oxygen 1,2-oxidoreductase(decyclizing) (EC 1.13.11.1), encoded by PAM18_2532.
- H2O + 3-phenylphenol + NADP(+) <-> H(+) + dioxygen + NADPH + toluene in the intracellular. Toluene,NADPH:oxogen oxidoreductase (3-hydroxylating) (EC 1.14.13.-), encoded by PAM18_4068.
- H2O + 3-Chloro-2-methyldienelactone <-> H(+) + 3-chloro-2-methyl-maleylacetate in the intracellular. dienelactone hydrolase (EC 3.1.1.45), encoded by PAM18_2291.
- H2O + 2-chloro-5-methyl-dienelactone <-> H(+) + 2-chloro-5-methyl-maleylacetate in the intracellular. dienelactone hydrolase (EC 3.1.1.-, 3.1.1.45), encoded by PAM18_2291.
- H(+) + 3-methyl-cis,cis-muconate <-> 4-carboxylatomethyl-3-methylbut-2-en-1,4-olide(1-) in the intracellular. muconate cycloisomerase (EC 5.5.1.1), encoded by PAM18_2530.